Lactobacillus johnsonii strain 117q (Tjmoutinho/Lactobacillus): Drug metabolism - cytochrome P450
Organism: Lactobacillus johnsonii
3 reactions and 1 gene.
The model file names no subsystems; reactions are grouped by the subsystem or pathway that their identifiers have in BiGG, VMH, KEGG or MetaCyc, so a group may be only a fragment of its pathway.

1. 4-hydroxy-5-phenyltetrahydro-1,3-oxazin-2-one:NAD+ oxidoreductase, EC 1.1.1.1
   NAD + 4-Hydroxy-5-phenyltetrahydro-1,3-oxazin-2-one <-> NADH + H+ + 5-Phenyl-1,3-oxazinane-2,4-dione  (cytosol)
   Genes: 33959_._331_._peg_._734

2. alcophosphamide:NAD+ oxidoreductase, EC 1.1.1.1
   NADH + H+ + Aldophosphamide <-> NAD + Alcophosphamide  (cytosol)
   Genes: 33959_._331_._peg_._734

3. 2-phenyl-1,3-propanediol monocarbamate:NAD+ oxidoreductase, EC 1.1.1.1
   NAD + 2-Phenyl-1,3-propanediol monocarbamate <-> NADH + H+ + 3-Carbamoyl-2-phenylpropionaldehyde  (cytosol)
   Genes: 33959_._331_._peg_._734